iPfu, Genome-scale metabolic model of Pyrococcus furiosus Strain DSM 3638 (zhanglab/GEM-iPfu): "Alanine and Aspartate Metabolism"
Organism: an organism or community that the file does not name
9 reactions and 10 genes.

reaction | equation | compartment | EC | gene rule | PMID
L-Aspartate-4-semialdehyde:NADP+ oxidoreductase (phosphorylating) | NADP + Phosphate + L-Aspartate 4-semialdehyde <=> NADPH + Proton (H+) + 4-Phospho-L-aspartate | cytosol | 1.2.1.11 | PF1056 | -
L-Alanine:tRNA(Ala) ligase (AMP-forming) | ATP + L-Alanine (Ala-L) + tRNA(Ala) <=> Diphosphate + AMP + L-Alanyl-tRNA(Ala) | cytosol | 6.1.1.7 | PF0270 | -
Aspartyl dipeptidase | H2O + aspartate dipeptide <=> L-Aspartic acid (Asp-L) + Proteinogenic amino acid | cytosol | 3.4.19.5 | PF0142 | -
L-aspartate:L-glutamine amido-ligase (AMP-forming) | H2O + ATP + L-Aspartic acid (Asp-L) + L-Glutamine (Gln-L) => Diphosphate + AMP + L-Glutamic acid (Glu-L) + L-Asparagine (Asn-L) | cytosol | 6.3.5.4 | PF1071 | 19900465
L-Asparagine amidohydrolase | H2O + L-Asparagine (Asn-L) => Ammonia + L-Aspartic acid (Asp-L) | cytosol | 3.5.1.1 | PF2047 | -
IMP:L-aspartate ligase (GDP-forming) | GTP + L-Aspartic acid (Asp-L) + IMP => Phosphate + GDP + N6-(1,2-Dicarboxyethyl)-AMP | cytosol | 6.3.4.4 | PF0308 | -
N6-(1,2-dicarboxyethyl)AMP AMP-lyase (fumarate-forming) | N6-(1,2-Dicarboxyethyl)-AMP => AMP + Fumarate | cytosol | 4.3.2.2 | PF0667 | -
carbamoyl-phosphate:L-aspartate carbamoyltransferase | L-Aspartic acid (Asp-L) + Carbamoyl phosphate (Cbp) <=> Phosphate + N-Carbamoyl-L-aspartate (Cbasp) | cytosol | 2.1.3.2 | PF0599 and PF0598 | -
L-Aspartate:tRNA(Asp) ligase (AMP-forming) | ATP + L-Aspartic acid (Asp-L) + tRNA(Asp) <=> Diphosphate + AMP + L-Aspartyl-tRNA(Asp) | cytosol | 6.1.1.12, 6.1.1.23 | PF0869 | -

Genes: PF2047, PF1071, PF0667, PF0308, PF0599, PF0598, PF1056, PF0270, PF0869, PF0142